One subsystem of Path2Models BMID000000140595, a genome-scale metabolic model of Desulfovibrio vulgaris (strain Miyazaki F / DSM 19637): 9 reactions and 15 genes.
The model assigns no subsystems; reactions are grouped by the KEGG pathway of their KEGG reaction, so a group may be only a fragment of its pathway. Arrows are two-way because the pipeline did not curate directions.

reaction | equation | compartment | EC | gene rule | PMID
ATP:butanoate 1-phosphotransferase | ATP + butyrate ⇌ butanoyl phosphate(2-) + ADP | intracellular | 2.7.2.7 | DvMF_2626 | -
butanoyl-CoA:phosphate butanoyltransferase | CoA + butanoyl phosphate(2-) ⇌ butanoyl-CoA + phosphate | intracellular | 2.3.1.19 | DvMF_2625 | -
butanal:NAD+ oxidoreductase (CoA-acylating) | H(+) + NADH(2-) + butanoyl-CoA ⇌ butanal + CoA + NAD(+) | intracellular | 1.2.1.10, 1.2.1.57 | DvMF_2322 | -
R03544 | H(+) + NADH(2-) + butanal ⇌ butan-1-ol + NAD(+) | intracellular | 1.1.1.- | DvMF_1433 | -
R03545 | H(+) + butanal + NADPH ⇌ butan-1-ol + NADP(+) | intracellular | 1.1.1.- | DvMF_1433 | -
Succinate:ubiquinone oxidoreductase | succinate(2-) + Ubiquinone ⇌ Ubiquinol + fumarate(2-) | intracellular | 1.3.5.1 | DvMF_1127 or DvMF_2458 or DvMF_2459 or DvMF_2460 | -
pyruvate:pyruvate acetaldehydetransferase (decarboxylating) | H(+) + 2 pyruvate ⇌ CO(2) + 2-acetyllactate | intracellular | 2.2.1.6, 4.1.3.18 | DvMF_0153 or DvMF_0154 or DvMF_1882 or DvMF_1883 or DvMF_2624 | -
pyruvate:ferredoxin 2-oxidoreductase (CoA-acetylating) | H(+) + CO(2) + reduced ferredoxin + acetyl-CoA(4-) ⇌ CoA + oxidized ferredoxin + pyruvate | intracellular | 1.2.7.-, 1.2.7.1 | DvMF_0222 or DvMF_1860 | -
Acetyl-CoA:formate C-acetyltransferase | CoA + pyruvate ⇌ acetyl-CoA(4-) + formate | intracellular | 1.97.1.4, 2.3.1.54 | DvMF_0222 | -

Genes: DvMF_0153, DvMF_0154, DvMF_1882, DvMF_1883, DvMF_2624, DvMF_2625, DvMF_2322, DvMF_1433, DvMF_2626, DvMF_0222, DvMF_1860, DvMF_1127, DvMF_2458, DvMF_2459, DvMF_2460

Subsystem: Butanoate metabolism